KBase model GCF_000146185.1: beta-Alanine metabolism
Organism: Lachnospira eligens ATCC 27750
3 reactions and 1 gene.
The model file names no subsystems; reactions are grouped by the subsystem or pathway that their identifiers have in BiGG, VMH, KEGG or MetaCyc, so a group may be only a fragment of its pathway.

- L-Aspartate + H+ → CO2 + beta-Alanine in the cytosol. L-aspartate 1-carboxy-lyase (beta-alanine-forming) (EC 4.1.1.11, 4.1.1.15), no gene assigned.
- NADH + 2 H+ + beta-Alanine ⇌ H2O + NAD + 3-Aminopropanal in the cytosol. 3-aminopropanal:NAD+ oxidoreductase (EC 1.2.1.-, 1.2.1.19, 1.2.1.3), encoded by EUBELI_RS02065.
- ATP + beta-Alanine + Pantoate → PPi + AMP + 2 H+ + PAN in the cytosol. (R)-Pantoate:beta-alanine ligase (AMP-forming) (EC 6.3.2.1), no gene assigned.